Organism: Escherichia coli (strain UTI89 / UPEC)
Category: Metabolite Pathway / Metabolic
Propagated by homology from SMP0631157

Summary
Phospholipids are membrane components in E. coli. The major phospholipids of E. coli are phosphatidylethanolamine, phosphatidylglycerol, and cardiolipin. All phospholipids contain sn-glycerol-3-phosphate esterified with fatty acids at the sn-1 and sn-2 positions. The reaction starts from a glycerone phosphate (dihydroxyacetone phosphate) produced in glycolysis. The glycerone phosphate is transformed into an sn-glycerol 3-phosphate (glycerol 3 phosphate) by NADPH-driven glycerol-3-phosphate dehydrogenase. sn-Glycerol 3-phosphate is transformed to a 1-acyl-sn-glycerol 3-phosphate (lysophosphatidic acid). This can be achieved by an sn-glycerol-3-phosphate acyltransferase that interacts either with a long-chain acyl-CoA or with an acyl-[acp]. The 1-acyl-sn-glycerol 3-phosphate is transformed into a 1,2-diacyl-sn-glycerol 3-phosphate (phosphatidic acid) through a 1-acylglycerol-3-phosphate O-acyltransferase. This compound is then converted into a CPD-diacylglycerol through a CTP phosphatidate cytididyltransferase. CPD-diacylglycerol can be transformed either into an L-1-phosphatidylserine or an L-1-phosphatidylglycerol-phosphate through a phosphatidylserine synthase or a phosphatidylglycerophosphate synthase, respectively. The L-1-phosphatidylserine transforms into L-1-phosphatidylethanolamine through a phosphatidylserine decarboxylase. On the other hand, L-1-phosphatidylglycerol-phosphate gets transformed into an L-1-phosphatidyl-glycerol through a phosphatidylglycerophosphatase. These 2 products combine to produce a cardiolipin and an ethanolamine. The L-1 phosphatidyl-glycerol can also interact with cardiolipin synthase resulting in a glycerol and a cardiolipin.

References
PMID 16585510

Pathway: Cardiolipin Biosynthesis CL(16:1(9Z)/17:0/16:1(9Z)/17:0) (SMP0669724)